AGORA2 Escherichia coli DEC5C: Reactions with no subsystem
Organism: Escherichia coli DEC5C
39 reactions and 21 genes.

reaction | equation | compartment | EC | gene rule | PMID
ATP synthase (four protons for one ATP), periplasmatic | ADP [cytosol] + 4 H+ [periplasm] + phosphate [cytosol] => ATP [cytosol] + H2O [cytosol] + 3 H+ [cytosol] | several | - | - | -
cytochrome oxidase bd (ubiquinol-8: 2 protons), periplasmatic | 2 H+ [cytosol] + 0.5 O2 [cytosol] + Ubiquinol-8 [cytosol] => H2O [cytosol] + 2 H+ [periplasm] + Ubiquinone-8 [cytosol] | several | - | - | -
formate dehydrogenase (quinone-8: 2 protons), periplasmatic | Formate [cytosol] + 3 H+ [cytosol] + Ubiquinone-8 [cytosol] => CO2 [cytosol] + 2 H+ [periplasm] + Ubiquinol-8 [cytosol] | several | - | - | -
FMNH2-dependent monooxygenase | Reduced FMN + Isethionic acid + O2 => FMN + glycolaldehyde + H2O + H+ + Sulfite | cytosol | 1.14.14.5 | BC01_RS06840 or WP_000055980.1 | -
FMNH2-dependent monooxygenase (methanesulfonate) | Reduced FMN + methanesulfonate + O2 => formaldehyde + FMN + H2O + H+ + Sulfite | cytosol | 1.14.14.34, 1.14.14.5, 1.14.14. | BC01_RS06840 or WP_000055980.1 | -
FMNH2-dependent monooxygenase (ethanesulfonate) | ethanesulfonate + Reduced FMN + O2 => Acetaldehyde + FMN + H2O + H+ + Sulfite | cytosol | - | WP_000055980.1 or BC01_RS06840 | -
FMNH2-dependent monooxygenase (butanesulfonate) | butanesulfonate + Reduced FMN + O2 => Butanal + FMN + H2O + H+ + Sulfite | cytosol | 1.14.14.5 | WP_000055980.1 or BC01_RS06840 | -
FMN-dependent monooxygenase (hexanesulfonate) | Reduced FMN + hexanesulfonate + O2 => FMN + H2O + H+ + hexanal + Sulfite | cytosol | - | BC01_RS06840 or WP_000055980.1 | -
FMNH2-dependent monooxygenase (sulfoacetate) | Reduced FMN + O2 + sulfoacetate => FMN + glyoxylate + H2O + H+ + Sulfite | cytosol | - | WP_000055980.1 or BC01_RS06840 | -
Fe2 NAD oxidoreductase | 2 Fe2+ + H+ + NAD+ <=> 2 Fe3+ + NADH | cytosol | - | BC01_RS06065 | -
bio1 | 0.0030965 10-Formyltetrahydrofolate + 0.0030965 2-Demethylmenaquinone 8 + 0.0030965 5-Methyltetrahydrofolate + 0.0030965 acyl carrier protein + 0.025011 Peptidoglycan polymer (n subunits) + 0.0030965 Adenosylcobalamin + 0.42793 L-alanine + 0.0030965 S-Adenosyl-L-methionine + 0.2467 L-arginine + 0.20083 L-asparagine + 0.20083 L-aspartate + 40.1102 ATP + 0.0030965 calcium(2+) + 0.0030965 Chloride + 0.010648 cardiolipin (tetraoctadecanoyl, n-C18:0) + 0.010648 cardiolipin (14-methyl-hexadecanoyl, anteiso-C17) + 0.010648 cardiolipin (15-methyl-hexadecanoyl, iso-C17) + 0.0030965 CoA + 0.0030965 Co2+ + 0.025011 core oligosaccharide lipid A + 0.084104 CTP + 0.0030965 Cu2+ + 0.076147 L-cysteine + 0.015892 dATP + 0.016149 dCTP + 0.016149 dGTP + DNA replication + 0.02504 dTDP-L-rhamnose + 0.015892 dTTP + 0.0030965 FAD + 0.0030965 Fe2+ + 0.0030965 Fe3+ + 0.21909 L-glutamine + 0.21909 L-glutamate + 0.50987 Glycine + 0.0030965 Reduced glutathione + 0.13541 GTP + 35.5403 H2O + 0.079264 L-histidine + 0.2418 L-isoleucine + 0.0030965 potassium + 0.02504 KDO(2)-lipid IV(A) with laurate + 0.37539 L-leucine + 0.28544 L-lysine + 0.1278 L-methionine + 0.0030965 magnesium + 0.0030965 Mn2+ + 0.0030965 Menaquinone 8 + 0.0030965 NAD+ + 0.0030965 NADP+ + 0.010648 phosphatidylethanolamine (dioctadecanoyl, n-C18:0) + 0.010648 Phosphatidylethanolamine (14-methyl-hexadecanoyl, anteiso-C17) + 0.010648 Phosphatidylethanolamine (15-methyl-hexadecanoyl, iso-C17) + 0.010648 Phosphatidylglycerol (dioctadecanoyl, n-C18:0) + 0.010648 Phosphatidylglycerol (14-methyl-hexadecanoyl, anteiso-C17) + 0.010648 Phosphatidylglycerol (15-methyl-hexadecanoyl, iso-C17) + 0.15452 L-phenylalanine + 0.0030965 Protoheme + 0.18435 L-proline + Protein biosynthesis + 0.0030965 Putrescine + 0.0030965 Pyridoxal 5-phosphate + 0.0030965 Ubiquinone-8 + 0.0030965 Riboflavin + RNA transcription + 0.17946 L-serine + 0.0030965 Siroheme + 0.0030965 sulfate + 0.0030965 Spermidine + 0.0030965 5,6,7,8-Tetrahydrofolate + 0.0030965 Thiamine diphosphate + 0.21107 L-threonine + 0.047202 L-tryptophan + 0.12068 L-tyrosine + 0.025011 Undecaprenyl diphosphate + 0.090832 UTP + 0.35223 L-valine + 0.0030965 Zinc => 0.025011 Peptidoglycan polymer (n-1 subunits) + 40 ADP + 0.0030965 apoprotein + Produced biomass + 0.0030965 Cobinamide + 0.0030965 5,6-Dimethylbenzimidazole + 40 H+ + 39.9969 phosphate + 0.4846 Diphosphate | cytosol | - | - | -
flavin reductase (NAD) | H+ + NADH + Riboflavin => NAD+ + Reduced riboflavin | cytosol | 1.5.1.36, 1.5.1.41 | BC01_RS16590 | -
frdo | Reduced ferredoxin + NADP+ => Oxidized ferredoxin + H+ + NADPH | cytosol | 1.18.1.2 | WP_001287012.1 or WP_000796310.1 or BC01_RS24445 | -
hydrogen:ferredoxin oxidoreductase | Reduced ferredoxin => Oxidized ferredoxin + Hydrogen | cytosol | 1.12.7.2 | - | -
hydrogenase (ubiquinone-8: 2 protons), periplasmatic | Hydrogen [cytosol] + 2 H+ [cytosol] + Ubiquinone-8 [cytosol] => 2 H+ [periplasm] + Ubiquinol-8 [cytosol] | several | - | - | -
Hydrogenase (menaquinone8: 2 protons), periplasmatic | Hydrogen [cytosol] + 2 H+ [cytosol] + Menaquinone 8 [cytosol] => 2 H+ [periplasm] + Menaquinol 8 [cytosol] | several | - | - | -
Cytochrome oxidase, proton pump (Menaquinol), periplasmatic | 4 H+ [cytosol] + Menaquinol 8 [cytosol] + 0.5 O2 [cytosol] => H2O [cytosol] + 4 H+ [periplasm] + Menaquinone 8 [cytosol] | several | - | - | -
NADH dehydrogenase (menaquinone-8 & 0 protons) | H+ + Menaquinone 8 + NADH => Menaquinol 8 + NAD+ | cytosol | 1.6.5.3 | BC01_RS07860 or WP_001301763.1 | -
cytochrome oxidase bd (menaquinol-8: 2 protons), periplasmatic | 2 H+ [cytosol] + Menaquinol 8 [cytosol] + 0.5 O2 [cytosol] => H2O [cytosol] + 2 H+ [periplasm] + Menaquinone 8 [cytosol] | several | - | - | -
Dimethyl sulfoxide reductase (Menaquinol 8) | Dimethyl sulfoxide + Menaquinol 8 => Dimethyl sulfide + H2O + Menaquinone 8 | cytosol | 1.8.5.3 | (BC01_RS06540 or BC01_RS15795) and (BC01_RS06535 or BC01_RS15800) and (BC01_RS15790 or BC01_RS06545) | -
Dimethyl sulfoxide reductase (Menaquinol), periplasmatic | Dimethyl sulfoxide [periplasm] + Menaquinol 8 [cytosol] => Dimethyl sulfide [periplasm] + H2O [periplasm] + Menaquinone 8 [cytosol] | several | - | - | -
Ammonia-forming cytochrome c nitrite reductase, periplasmic (Menaquinol), periplasmatic | 2 H+ [periplasm] + 3 Menaquinol 8 [cytosol] + Nitrite [periplasm] => 2 H2O [periplasm] + 3 Menaquinone 8 [cytosol] + Ammonium [periplasm] | several | - | - | -
Nitrate reductase (Menaquinol-8), periplasmatic | 2 H+ [cytosol] + Menaquinol 8 [cytosol] + Nitrate [cytosol] => H2O [cytosol] + 2 H+ [periplasm] + Menaquinone 8 [cytosol] + Nitrite [cytosol] | several | - | - | -
Cytochrome c nitrite reductase | 6 Ferricytochrome c + 2 H2O + Ammonium <=> 6 Ferrocytochrome C + 8 H+ + Nitrite | cytosol | 1.7.2.2 | BC01_RS25305 | -
Respiratory nitrate reductase, periplasmic (Menaquinol), periplasmatic | Menaquinol 8 [cytosol] + Nitrate [periplasm] => H2O [periplasm] + Menaquinone 8 [cytosol] + Nitrite [periplasm] | several | - | - | -
Ammonia-forming cytochrome c nitrite reductase, periplasmic (Ubiquinol), periplasmatic | 2 H+ [periplasm] + Nitrite [periplasm] + 3 Ubiquinol-8 [cytosol] => 2 H2O [periplasm] + Ammonium [periplasm] + 3 Ubiquinone-8 [cytosol] | several | - | - | -
Trimethylamine N-oxide reductase (menaquinol 8) | H+ + Menaquinol 8 + Trimethylamine N-oxide => H2O + Menaquinone 8 + trimethylamine | cytosol | 1.6.6.9 | (BC01_RS15790 or BC01_RS06545) and (BC01_RS06535 or BC01_RS15800) and (BC01_RS06540 or BC01_RS15795) | -
Trimethylamine N-oxide reductase menaquinol 8 (extracellular) irreversible, periplasmatic | H+ [periplasm] + Menaquinol 8 [cytosol] + Trimethylamine N-oxide [periplasm] => H2O [periplasm] + Menaquinone 8 [cytosol] + trimethylamine [periplasm] | several | - | - | -
Trimethylamine N-oxide reductase demethylmenaquinol 8 (extracellular), periplasmatic | 2-Demethylmenaquinol 8 [cytosol] + H+ [periplasm] + Trimethylamine N-oxide [periplasm] <=> 2-Demethylmenaquinone 8 [cytosol] + H2O [periplasm] + trimethylamine [periplasm] | several | - | - | -
Hydrogenase (Demethylmenaquinone-8: 2 protons) | 2-Demethylmenaquinone 8 + Hydrogen => 2-Demethylmenaquinol 8 | cytosol | 1.12.99.6 | (BC01_RS07035 or BC01_RS19045) and (BC01_RS07040 or BC01_RS19030) | -
Dimethyl sulfoxide reductase (Demethylmenaquinol 8) | 2-Demethylmenaquinol 8 + Dimethyl sulfoxide => 2-Demethylmenaquinone 8 + Dimethyl sulfide + H2O | cytosol | 1.8.5.3 | (BC01_RS15800 or BC01_RS06535) and (BC01_RS06540 or BC01_RS15795) and (BC01_RS15790 or BC01_RS06545) | -
NADH dehydrogenase (demethylmenaquinone-8 & 0 protons) | 2-Demethylmenaquinone 8 + H+ + NADH => 2-Demethylmenaquinol 8 + NAD+ | cytosol | 1.6.5.3 | BC01_RS07860 or WP_001301763.1 | -
Dimethyl sulfoxide reductase (2-demethylmenaquinone), periplasmatic | 2-Demethylmenaquinol 8 [cytosol] + Dimethyl sulfoxide [periplasm] => 2-Demethylmenaquinone 8 [cytosol] + Dimethyl sulfide [periplasm] + H2O [periplasm] | several | - | - | -
Trimethylamine N-oxide reductase (demethylmenaquinol 8) | 2-Demethylmenaquinol 8 + H+ + Trimethylamine N-oxide => 2-Demethylmenaquinone 8 + H2O + trimethylamine | cytosol | 1.6.6.9 | (BC01_RS15790 or BC01_RS06545) and (BC01_RS06535 or BC01_RS15800) and (BC01_RS06540 or BC01_RS15795) | -
NADH dehydrogenase (ubiquinone-8 ) | H+ + NADH + Ubiquinone-8 => NAD+ + Ubiquinol-8 | cytosol | 1.6.5.3 | WP_001301763.1 or BC01_RS07860 | -
NADH dehydrogenase (ubiquinone-8 & 3.5 protons), periplasmatic | 4.5 H+ [cytosol] + NADH [cytosol] + Ubiquinone-8 [cytosol] => 3.5 H+ [periplasm] + NAD+ [cytosol] + Ubiquinol-8 [cytosol] | several | - | - | -
Nitrate reductase (Ubiquinol-8), periplasmatic | 2 H+ [cytosol] + Nitrate [cytosol] + Ubiquinol-8 [cytosol] => H2O [cytosol] + 2 H+ [periplasm] + Nitrite [cytosol] + Ubiquinone-8 [cytosol] | several | - | - | -
Respiratory nitrate reductase, periplasmic (Ubiquinol), periplasmatic | Nitrate [periplasm] + Ubiquinol-8 [cytosol] => H2O [periplasm] + Nitrite [periplasm] + Ubiquinone-8 [cytosol] | several | - | - | -
sn-glycerol 3-phosphate:quinone oxidoreductase | Glycerol 3-phosphate + Chinone <=> Dihydroxyacetone phosphate + Hydroquinone | cytosol | - | WP_000448121.1 | -

Genes: BC01_RS06540, BC01_RS15795, BC01_RS06535, BC01_RS15800, BC01_RS15790, BC01_RS06545, BC01_RS06840, WP_000055980.1, BC01_RS06065, BC01_RS16590, WP_001287012.1, WP_000796310.1, BC01_RS24445, BC01_RS07035, BC01_RS19045, BC01_RS07040, BC01_RS19030, BC01_RS07860, WP_001301763.1, BC01_RS25305, WP_000448121.1